molybdenum cofactor biosynthesis in an organism or community that the file does not name
Subsystem of complete metabolite info (LewisLabUCSD/celegans_reconciliation), a genome-scale metabolic model of an organism or community that the file does not name. It holds 10 reactions and 6 genes.

reaction | equation | compartment | EC | gene rule | PMID
RXN_8340_m: cyclic pyranopterin monophosphate synthase | Reduced glutathione [extracellular space] => cpmp [cytosol] + Propionate (n-C3:0) [cytosol] | several | 4.1.99.18 | F49E2.1 | -
RXN_8340_c: cyclic pyranopterin monophosphate synthase | Oxidized glutathione [nucleus] => cpddacgly [cytosol] + polypeptide [cytosol] | several | 4.1.99.18 | (F49E2.1) or (F49H6.5) | -
RXN_8342_c: molybdopterin synthase | h_i + cpddacgly + 2 5,6,7,8-Tetrahydrofolate => mn2 + 2 sertrna(sec) | cytosol | 2.8.1.12 | K10D2.7 and T27A3.6 | -
RXN_8344_c: molybdopterin adenylyltransferase | 2 Guanine [mitochondrion] + L-Allo-threonine [cytosol] + mn2 [cytosol] => Molybdate [nucleus] + polypeptide [cytosol] | several | 2.7.7.75 | moc-1 | -
RXN_8348_c: molybdopterin molybdotransferase | Molybdate [nucleus] + mmlipo [cytosol] => (S)-Methylmalonate semialdehyde [nucleus] + h_i [cytosol] + S-Adenosylmethioninamine [nucleus] | several | 2.10.1.1 | moc-1 | -
RXN_11361_c: molybdopterin-synthase adenylyltransferase | L-Allo-threonine + sertrna(sec) => polypeptide + cprlser | cytosol | 2.7.7.80 | F42G8.6 | -
RXN_12473_c: molybdopterin synthase sulfurtransferase | Prostaglandin H2 [cytosol] + cprlser [cytosol] => S-Adenosylmethioninamine [nucleus] + L-Cysteine [nucleus] + 5,6,7,8-Tetrahydrofolate [cytosol] | several | 2.8.1.11 | - | -
RXN_11361_n: molybdopterin-synthase adenylyltransferase | ATP C10H12N5O13P3 [mitochondrion] + sertrna(sec) [cytosol] => Propionate (n-C3:0) [mitochondrion] + cprlser [cytosol] | several | 2.7.7.80 | F42G8.6 | -
RXN_8344_n: molybdopterin adenylyltransferase | 2 guln [cytosol] + ATP C10H12N5O13P3 [mitochondrion] + Molybdate [cytosol] => Molybdenum cofactor [cytosol] + Propionate (n-C3:0) [mitochondrion] | several | 2.7.7.75 | moc-1 | -
RXN_8348_n: molybdopterin molybdotransferase | Molybdenum cofactor [cytosol] + (S)-Methylmalonate semialdehyde [mitochondrion] => Beta-1,4-mannose-N-acetylglucosamine [cytosol] + Carbonic acid [mitochondrion] + AMP C10H12N5O7P [mitochondrion] | several | 2.10.1.1 | moc-1 | -

Genes: F49E2.1, F49H6.5, moc-1, K10D2.7, T27A3.6, F42G8.6